AGORA2 Bifidobacterium longum infantis 157F NC: Bile acid metabolism
Organism: Bifidobacterium longum infantis 157F NC
8 reactions and 1 gene.

1. Glycochenodeoxycholate hydrolysis by bile salt hydrolase (EC 3.5.1.24)
   glycochenodeoxycholate + H2O -> chenodeoxycholate + Glycine + H+  (extracellular space)
   Genes: 565040.3.964.peg

2. Glycocholate hydrolysis by bile salt hydrolase (EC 3.5.1.24)
   glycocholate + H2O -> Cholate + Glycine + H+  (extracellular space)
   Genes: 565040.3.964.peg

3. Glycodeoxycholate hydrolysis by bile salt hydrolase (EC 3.5.1.24)
   Glycodeoxycholic Acid + H2O -> deoxycholic acid + Glycine + H+  (extracellular space)

4. Glycolithocholate hydrolysis by bile salt hydrolase (EC 3.5.1.24)
   glycolithocholate + H2O -> lithocholate + Glycine  (extracellular space)

5. Taurochenodeoxycholate hydrolysis by bile salt hydrolase (EC 3.5.1.24, EC 3.5.1.74)
   H2O + taurochenodeoxycholate -> chenodeoxycholate + H+ + Taurine  (extracellular space)
   Genes: 565040.3.964.peg

6. Taurocholate hydrolysis by bile salt hydrolase (EC 3.5.1.24)
   H2O + taurocholate -> Cholate + H+ + Taurine  (extracellular space)
   Genes: 565040.3.964.peg

7. Taurodeoxycholate hydrolysis by bile salt hydrolase (EC 3.5.1.24)
   H2O + Taurodeoxycholic acid -> deoxycholic acid + Taurine  (extracellular space)

8. Taurolithocholate hydrolysis by bile salt hydrolase (EC 3.5.1.24)
   taurolithocholate + H2O -> lithocholate + Taurine  (extracellular space)